Glycosphingolipid biosynthesis-globo series in Homo sapiens
Subsystem of blankName (saracardoso/Metabolic_Models), a genome-scale metabolic model of Homo sapiens. It holds 10 reactions and 13 genes.

- globotriaosylceramide + UDP-N-acetyl-D-galactosamine → globoside + H+ + UDP in the lysosome. MAR00806 (EC 2.4.1.79), encoded by B3GALNT1. Closed in the default model.
- LacCer pool + UDP-galactose → globotriaosylceramide + H+ + UDP in the cytosol. MAR00801 (EC 2.4.1.228), encoded by A4GALT.
- globotriaosylceramide + H2O → galactose + LacCer pool in the cytosol. MAR00803 (EC 3.2.1.22), encoded by GLA.
- globotriaosylceramide + UDP-N-acetyl-D-galactosamine → globoside + H+ + UDP in the cytosol. MAR00805 (EC 2.4.1.79), encoded by B3GALNT1. Closed in the default model.
- globoside + H2O → globotriaosylceramide + N-acetylgalactosamine in the cytosol. MAR00807 (EC 3.2.1.52), encoded by HEXB or HEXD or HEXA.
- globoside + UDP-galactose → galactosylgloboside + H+ + UDP in the cytosol. MAR00809 (EC 2.4.1.-), encoded by B3GALT5.
- CMP-N-acetylneuraminate + galactosylgloboside → CMP + monosialylgalactosylgloboside in the cytosol. MAR00812 (EC 2.4.99.4), encoded by ST3GAL1 or ST3GAL4 or ST3GAL2.
- monosialylgalactosylgloboside + UDP-N-acetyl-D-galactosamine → H+ + UDP + V3(NeuAc)2-Gb5Cer in the cytosol. MAR00814 (EC 2.4.99.8), encoded by ST8SIA1.
- globoside + UDP-N-acetyl-D-galactosamine → H+ + IV3GalNAca-Gb4Cer + UDP in the cytosol. MAR00810 (EC 2.4.1.88), encoded by GBGT1.
- H2O + IV3GalNAca-Gb4Cer → globoside + N-acetylgalactosamine in the cytosol. MAR00811 (EC 3.2.1.49), encoded by NAGA.